Aminoacyl-tRNA biosynthesis in Firmicutes bacterium CAG:65 / [Clostridium] sp. 2789STDY5608883 (metagenomic species pangenome msp_0055)
Subsystem of Gut microbiome atlas model msp_0055, a genome-scale metabolic model of Firmicutes bacterium CAG:65 / [Clostridium] sp. 2789STDY5608883 (metagenomic species pangenome msp_0055). It holds 18 reactions.
The model file names no subsystems; reactions are grouped by the subsystem or pathway that their identifiers have in BiGG, VMH, KEGG or MetaCyc, so a group may be only a fragment of its pathway.

reaction | equation | compartment | EC | gene rule | PMID
L-Tyrosine:tRNA(Tyr) ligase (AMP-forming) | ATP + H+ + L-Tyrosine + tRNA(Tyr) -> PPi + AMP + L-Tyrosyl-tRNA(Tyr) | cytosol | 6.1.1.1 | - | -
L-Alanine:tRNA(Ala) ligase (AMP-forming) | ATP + L-Alanine + H+ + tRNA(Ala) -> PPi + AMP + L-Alanyl-tRNA | cytosol | 6.1.1.7 | - | -
L-Arginine:tRNA(Arg) ligase (AMP-forming) | ATP + L-Arginine + H+ + tRNA(Arg) -> PPi + AMP + L-Arginyl-tRNA | cytosol | 6.1.1.19 | - | -
L-Asparagine:tRNA(Asn) ligase (AMP-forming) | ATP + H+ + L-Asparagine + tRNA(Asn) -> PPi + AMP + Asn-tRNA(Asn) | cytosol | 6.1.1.22 | - | -
L-Cysteine:tRNA(Cys) ligase (AMP-forming) | ATP + H+ + L-Cysteine + tRNA(Cys) -> PPi + AMP + L-Cysteinyl-tRNA(Cys) | cytosol | 6.1.1.16 | - | -
L-Glutamine:tRNA(Gln) ligase (AMP-forming) | ATP + L-Glutamine + H+ + tRNA(Gln) -> PPi + AMP + Gln-tRNA(Gln) | cytosol | 6.1.1.18 | - | -
Glycine:tRNA(Gly) ligase (AMP-forming) | ATP + Glycine + H+ + tRNA(Gly) -> PPi + AMP + Glycyl-tRNA(Gly) | cytosol | 6.1.1.14 | - | -
L-Histidine:tRNA(His) ligase (AMP-forming) | ATP + H+ + L-Histidine + tRNA(His) -> PPi + AMP + L-Histidyl-tRNA(His) | cytosol | 6.1.1.21 | - | -
L-Isoleucine:tRNA(Ile) ligase (AMP-forming) | ATP + H+ + L-Isoleucine + tRNA(Ile) -> PPi + AMP + L-Isoleucyl-tRNA(Ile) | cytosol | 6.1.1.5 | - | -
L-Leucine:tRNA(Leu) ligase (AMP-forming) | ATP + H+ + L-Leucine + tRNA(Leu) -> PPi + AMP + L-Leucyl-tRNA | cytosol | 6.1.1.4 | - | -
L-Methionine:tRNAMet ligase (AMP-forming) | ATP + L-Methionine + H+ + tRNA(Met) -> PPi + AMP + L-Methionyl-tRNA | cytosol | 6.1.1.10 | - | -
L-Phenylalanine:tRNA(Ala) ligase (AMP-forming) | ATP + L-Phenylalanine + H+ + tRNA(Phe) -> PPi + AMP + L-Phenylalanyl-tRNA(Phe) | cytosol | 6.1.1.20 | - | -
L-Proline:tRNA(Pro) ligase (AMP-forming) | ATP + H+ + L-Proline + tRNA(Pro) -> PPi + AMP + L-Prolyl-tRNA(Pro) | cytosol | 6.1.1.15 | - | -
L-Serine:tRNA(Ser) ligase (AMP-forming) | ATP + L-Serine + tRNA(Ser) -> PPi + AMP + L-Seryl-tRNA(Ser) | cytosol | 6.1.1.11 | - | -
L-Threonine:tRNA(Thr) ligase (AMP-forming) | ATP + L-Threonine + tRNA(Thr) -> PPi + AMP + L-Threonyl-tRNA(Thr) | cytosol | 6.1.1.3 | - | -
L-Tryptophan -tRNA(Trp) ligase (AMP-forming) | ATP + L-Tryptophan + H+ + tRNA(Trp) -> PPi + AMP + L-Tryptophanyl-tRNA(Trp) | cytosol | 6.1.1.2 | - | -
L-Valine:tRNAVal ligase (AMP-forming) | ATP + H+ + L-Valine + tRNA(Val) -> PPi + AMP + L-Valyl-tRNA(Val) | cytosol | 6.1.1.9 | - | -
L-Aspartate:tRNA(Asp) ligase (AMP-forming) | ATP + L-Aspartate + H+ + tRNA(Asp) -> PPi + AMP + L-Aspartyl-tRNA(Asp) | cytosol | 6.1.1.12, 6.1.1.23 | - | -